Terpenoid backbone biosynthesis in Cellulomonas flavigena (strain ATCC 482 / DSM 20109 / NCIB 8073 / NRS 134)
Subsystem of Path2Models BMID000000140743, a genome-scale metabolic model of Cellulomonas flavigena (strain ATCC 482 / DSM 20109 / NCIB 8073 / NRS 134). It holds 19 reactions and 25 genes.
The model assigns no subsystems; reactions are grouped by the KEGG pathway of their KEGG reaction, so a group may be only a fragment of its pathway. Arrows are two-way because the pipeline did not curate directions.

- CoA + acetoacetyl-CoA(4-) <=> 2 acetyl-CoA(4-) in the intracellular. Acetyl-CoA:acetyl-CoA C-acetyltransferase (EC 2.3.1.16, 2.3.1.9), encoded by Cfla_2937.
- H(+) + pyruvate + D-glyceraldehyde 3-phosphate <=> CO(2) + 1-deoxy-D-xylulose 5-phosphate(2-) in the intracellular. 1-Deoxy-D-xylulose-5-phosphate pyruvate-lyase (carboxylating) (EC 2.2.1.7), encoded by Cfla_1720 or MetaCyc_GHDJ_1747_MONOMER.
- H(+) + NADPH + 1-deoxy-D-xylulose 5-phosphate(2-) <=> 2-C-methyl-D-erythritol 4-phosphate(2-) + NADP(+) in the intracellular. 1-Deoxy-D-xylulose-5-phosphate isomeroreductase (EC 1.1.1.267), encoded by Cfla_1491 or MetaCyc_GHDJ_1515_MONOMER.
- H(+) + diphosphate(3-) + 4-CDP-2-C-methyl-D-erythritol(2-) <=> H(+) + 2-C-methyl-D-erythritol 4-phosphate(2-) + CTP(3-) in the intracellular. CTP: 2-C-Methyl-D-erythritol 4-phosphate cytidylyltransferase (EC 2.7.7.60), encoded by Cfla_0664 or MetaCyc_GHDJ_672_MONOMER.
- Dimethylallyl diphosphate + H2O + NADP(+) <=> H(+) + NADPH + 1-hydroxy-2-methyl-2-(E)-butenyl 4-diphosphate in the intracellular. dimethyallyl diphosphate:NADP+ oxidoreductase (EC 1.17.1.2), encoded by Cfla_0969 or MetaCyc_GHDJ_982_MONOMER.
- H(+) + 2-C-methyl-D-erythritol 2,4-cyclic diphosphate(2-) + 2 reduced ferredoxin <=> 2 oxidized ferredoxin + H2O + 1-hydroxy-2-methyl-2-(E)-butenyl 4-diphosphate in the intracellular. (E)-4-hydroxy-3-methylbut-2-en-1-yl-diphosphate:oxidized ferredoxin oxidoreductase (hydrating) (EC 1.17.7.1), encoded by Cfla_1501 or MetaCyc_GHDJ_1525_MONOMER.
- Dimethylallyl diphosphate + H2O + NAD(+) <=> H(+) + NADH(2-) + 1-hydroxy-2-methyl-2-(E)-butenyl 4-diphosphate in the intracellular. R08210 (EC 1.17.1.2), encoded by Cfla_0969.
- H2O + NADP(+) + Isopentenyl diphosphate <=> H(+) + NADPH + 1-hydroxy-2-methyl-2-(E)-butenyl 4-diphosphate in the intracellular. isopentenyl-diphosphate:NAD(P)+ oxidoreductase (EC 1.17.1.2), encoded by Cfla_0969 or MetaCyc_GHDJ_982_MONOMER.
- H2O + NAD(+) + Isopentenyl diphosphate <=> H(+) + NADH(2-) + 1-hydroxy-2-methyl-2-(E)-butenyl 4-diphosphate in the intracellular. isopentenyl-diphosphate:NAD+ oxidoreductase (EC 1.17.1.2), encoded by Cfla_0969.
- H(+) + Geranylgeranyl diphosphate + 3 NADPH <=> 3 NADP(+) + Phytyl diphosphate in the intracellular. geranylgeranyl reductase (EC 1.3.1.83), encoded by MetaCyc_GHDJ_2763_MONOMER.
- H(+) + 4-CDP-2-C-methyl-D-erythritol 2-phosphate + ADP <=> 4-CDP-2-C-methyl-D-erythritol(2-) + ATP in the intracellular. ATP:4-(Cytidine 5'-diphospho)-2-C-methyl-D-erythritol 2-phosphotransferase (EC 2.7.1.148), encoded by Cfla_0855 or MetaCyc_GHDJ_866_MONOMER.
- 4-CDP-2-C-methyl-D-erythritol 2-phosphate <=> 2-C-methyl-D-erythritol 2,4-cyclic diphosphate(2-) + CMP in the intracellular. 2-Phospho-4-(cytidine 5'-diphospho)-2-C-methyl-D-erythritol CMP-lyase (cyclizing) (EC 4.6.1.12), encoded by Cfla_0665 or MetaCyc_GHDJ_673_MONOMER.
- Dimethylallyl diphosphate <=> Isopentenyl diphosphate in the intracellular. Isopentenyl-diphosphate delta3-delta2-isomerase (EC 5.3.3.2), encoded by Cfla_3045 or MetaCyc_GHDJ_3095_MONOMER.
- Dimethylallyl diphosphate + Isopentenyl diphosphate <=> Geranyl diphosphate + diphosphate(3-) in the intracellular. GPPSYN-RXN (EC 2.5.1.1, 2.5.1.10, 2.5.1.29), encoded by Cfla_2061.
- 3 H(+) + Geranyl diphosphate + Isopentenyl diphosphate <=> diphosphate(3-) + (2Z,6E)-Farnesyl diphosphate in the intracellular. Z-farnesyl diphosphate synthase (EC 2.5.1.68), encoded by Cfla_0946.
- Geranyl diphosphate + Isopentenyl diphosphate <=> diphosphate(3-) + Farnesyl diphosphate in the intracellular. Geranyl-diphosphate:isopentenyl-diphosphate geranyltrans-transferase (EC 2.5.1.1, 2.5.1.10, 2.5.1.29), encoded by Cfla_2061.
- Farnesyl diphosphate + 8 Isopentenyl diphosphate <=> 8 diphosphate(3-) + Undecaprenyl diphosphate in the intracellular. (2E,6E)-farnesyl-diphosphate:isopentenyl-diphosphate cistransferase (adding 8 isopentenyl units) (EC 2.5.1.31), encoded by Cfla_2188 or MetaCyc_GHDJ_959_MONOMER or MetaCyc_GHDJ_2226_MONOMER.
- Farnesyl diphosphate + Isopentenyl diphosphate <=> diphosphate(3-) + Geranylgeranyl diphosphate in the intracellular. trans,trans-Farnesyl-diphosphate:isopentenyl-diphosphate farnesyltranstransferase (EC 2.5.1.29), encoded by Cfla_2061.
- Farnesyl diphosphate + 4 Isopentenyl diphosphate <=> 4 diphosphate(3-) + all-trans-Heptaprenyl diphosphate in the intracellular. (2E,6E)-farnesyl-diphosphate:isopentenyl-diphosphate farnesyltranstransferase (adding 4 isopentenyl units) (EC 2.5.1.30), encoded by Cfla_2702 or MetaCyc_GHDJ_2748_MONOMER.

Genes: Cfla_2937, Cfla_1720, MetaCyc_GHDJ_1747_MONOMER, Cfla_1491, MetaCyc_GHDJ_1515_MONOMER, Cfla_0664, MetaCyc_GHDJ_672_MONOMER, Cfla_0855, MetaCyc_GHDJ_866_MONOMER, Cfla_0665, MetaCyc_GHDJ_673_MONOMER, Cfla_1501, MetaCyc_GHDJ_1525_MONOMER, Cfla_0969, MetaCyc_GHDJ_982_MONOMER, Cfla_3045, MetaCyc_GHDJ_3095_MONOMER, Cfla_2061, Cfla_0946, Cfla_2188, MetaCyc_GHDJ_959_MONOMER, MetaCyc_GHDJ_2226_MONOMER, Cfla_2702, MetaCyc_GHDJ_2748_MONOMER, MetaCyc_GHDJ_2763_MONOMER